Cardiolipin Biosynthesis CL(10:0/a-15:0/a-15:0/18:0) (SMP0179724, PW181416)

Organism: Homo sapiens
Category: Metabolic

Reactions among these elements
1. Dihydroxyacetone phosphate + NADH => Glycerol 3-phosphate + NAD; enzyme: Glycerol-3-phosphate dehydrogenase [NAD(+)], cytoplasmic (GPD1)
2. Decanoyl-CoA + Glycerol 3-phosphate => Coenzyme A + LysoPA(10:0/0:0); enzyme: Glycerol-3-phosphate acyltransferase (GPAM), glycerol-3-phosphate acyltransferase
3. LysoPA(10:0/0:0) + Anteisopentadecanoyl-CoA => Coenzyme A + PA(10:0/a-15:0); enzyme: 1-Acyl-sn-glycerol-3-phosphate acyltransferase epsilon

Proteins
Glycerol-3-phosphate dehydrogenase [NAD(+)], cytoplasmic (GPD1, P21695); 1-Acyl-sn-glycerol-3-phosphate acyltransferase epsilon (AGPAT5, Q9NUQ2); Phosphatidate cytidylyltransferase 2 (CDS2, O95674); CDP-diacylglycerol--glycerol-3-phosphate 3-phosphatidyltransferase, mitochondrial (PGS1, Q32NB8); Phosphatidylglycerophosphatase and protein-tyrosine phosphatase 1 (PTPMT1, Q8WUK0); Cardiolipin synthase (CRLS1, Q9UJA2); Glycerol-3-phosphate acyltransferase

Genes in the diagram
GPAM

Metabolites
Anteisopentadecanoyl-CoA; Coenzyme A; Cytidine monophosphate; Cytidine triphosphate; Decanoyl-CoA; Dihydroxyacetone phosphate; Glycerol 3-phosphate; Hydrogen Ion; LysoPA(10:0/0:0); NAD; NADH; PA(10:0/a-15:0); PG(16:0/16:0); Phosphate; Pyrophosphate; Water

Description
Cardiolipin (CL) is an important component of the inner mitochondrial membrane where it constitutes about 20% of the total lipid composition. It is essential for the optimal function of numerous enzymes that are involved in mitochondrial energy metabolism (Wikipedia). Cardiolipin biosynthesis occurs mainly in the mitochondria, but there also exists an alternative synthesis route for CDP-diacylglycerol that takes place in the endoplasmic reticulum. This second route may supplement this pathway. All membrane-localized enzymes are coloured dark green in the image. First, dihydroxyacetone phosphate (or glycerone phosphate) from glycolysis is used by the cytosolic enzyme glycerol-3-phosphate dehydrogenase [NAD(+)] to synthesize sn-glycerol 3-phosphate. Second, the mitochondrial outer membrane enzyme glycerol-3-phosphate acyltransferase esterifies an acyl-group to the sn-1 position of sn-glycerol 3-phosphate to form 1-acyl-sn-glycerol 3-phosphate (lysophosphatidic acid or LPA). Third, the enzyme 1-acyl-sn-glycerol-3-phosphate acyltransferase converts LPA into phosphatidic acid (PA or 1,2-diacyl-sn-glycerol 3-phosphate) by esterifying an acyl-group to the sn-2 position of the glycerol backbone. PA is then transferred to the inner mitochondrial membrane to continue cardiolipin synthesis. Fourth, magnesium-dependent phosphatidate cytidylyltransferase catalyzes the conversion of PA into CDP-diacylglycerol. Fifth, CDP-diacylglycerol--glycerol-3-phosphate 3-phosphatidyltransferase synthesizes phosphatidylglycerophosphate (PGP). Sixth, phosphatidylglycerophosphatase and protein-tyrosine phosphatase dephosphorylates PGP to form phosphatidylglycerol (PG). Last, cardiolipin synthase catalyzes the synthesis of cardiolipin by transferring a phosphatidyl group from a second CDP-diacylglycerol to PG. It requires a divalent metal cation cofactor.

References
PMID 16678169, PMID 21173190, PMID 22409430, PMID 16460752, PMID 24549054, PMID 7772607, PMID 14702039, PMID 17974005